Thiamine metabolism in Arabidopsis thaliana
Subsystem of Model Exported from COBRA Toolbox (LucianaMartins26/DielModels), a genome-scale metabolic model of Arabidopsis thaliana. It holds 8 reactions and 5 genes.

reaction | equation | compartment | EC | gene rule | PMID
thiamin pyrophosphokinase, putative | ATP_c + Thiamin_c -> AMP_c + Thiamin diphosphate_c | unknownCompartment3 | 2.7.6.2 | - | -
apyrase (APY1) | H2O_c + Thiamin diphosphate_c -> Orthophosphate_c + Thiamin monophosphate | unknownCompartment3 | 3.6.1.15 | APY1 or APY2 | -
thiamin pyrophosphokinase, putative | ATP_c + Thiamin diphosphate_c -> ADP_c + Thiamin triphosphate | unknownCompartment3 | 2.7.4.15 | - | -
thiamine biosynthesis family protein / thiC family protein | Aminoimidazole ribotide -> 4-Amino-5-hydroxymethyl-2-methylpyrimidine | unknownCompartment3 | - | - | -
hydroxyethylthiazole kinase family protein | 5-(2-Hydroxyethyl)-4-methylthiazole + ATP_c -> 4-Methyl-5-(2-phosphoethyl)-thiazole + ADP_c | unknownCompartment3 | 2.7.1.50 | AT3G24030 | -
thiamin biosynthesis protein, putative | 2-Methyl-4-amino-5-hydroxymethylpyrimidine diphosphate + 4-Methyl-5-(2-phosphoethyl)-thiazole -> Pyrophosphate_c + Thiamin monophosphate | unknownCompartment3 | 2.5.1.3 | TH1 | -
thiamin biosynthesis protein, putative | 4-Amino-2-methyl-5-phosphomethylpyrimidine + ATP_c -> 2-Methyl-4-amino-5-hydroxymethylpyrimidine diphosphate + ADP_c | unknownCompartment3 | 2.5.1.3 | TH1 | -
ATNFS1/ATNIFS1/NFS1/NIFS1 (ARABIOPSIS THALIANA NITROGEN FIXATION S HOMOLOG 1); cysteine desulfurase/ transaminase | C15811 + L-Cysteine -> C15812 + L-Alanine_c | unknownCompartment3 | 2.8.1.7 | NFS1 | -